Organism: Saccharomyces cerevisiae
Category: Metabolite Pathway / Metabolic

## Summary
The biosynthesis of cardiolipin (CL) begins in the endoplasmic reticulum. Glycerone phosphate interacts with an NADPH resulting in the release of NADP and glycerol 3-phosphate. Glycerol 3-phosphate reacts with glycerol-3-phosphate O-acyltransferase resulting in the release of 1-acyl-sn-glycerol 3-phosphate (lysophosphatidic acid or LysoPA). The resulting compound reacts with an acyl-CoA via lysophosphatidate acyltransferase, resulting in the release of a phosphatidic acid (PA or 1,2-diacyl-sn-glycerol 3-phosphate). Phosphatidic acid is transported to the mitochondrial outer membrane. Once in, it gets transported into the mitochondrial inner membrane. The phosphatidic acid reacts with cytidine triphosphate through a phosphatidate cytidyltransferase resulting in the release of a CDP-diacylglycerol (CDP-DG). The resulting compound reacts with a glycerol 3-phosphate through a CDP-diacylglycerol-glycerol-3-phosphate 3-phosphatidyltransferase resulting in the release of cytidine monophosphate and phosphatidylglycerophosphate (PGP). PGP reacts with phosphatidylglycerophosphatase GEP4 resulting in the release of phosphatidylglycerol (PG). PG reacts with a CDP-DG through a cardiolipin synthase resulting in the release of CL and cytidine monophosphate. Cardiolipin remodelling begins with the removal of an acyl chain to form 1-monolysocardiolipin (1-MLCL) via the lipase Cld1p. This is followed by the enzyme Taz1p transferring an acyl chain from a phospholipid (e.g. phosphatidylcholine) to reform cardiolipin.

## Reactions and transport
1. Hydrogen Ion + Glycerone phosphate + NADPH => NADP + Glycerol 3-phosphate
2. (2E)-Hexadecenoyl-CoA + Glycerol 3-phosphate => Coenzyme A + 1-palmitoylglycerol 3-phosphate; enzyme: Glycerol-3-phosphate O-acyltransferase (GPT2, SCT1)
3. Palmityl-CoA + 1-palmitoylglycerol 3-phosphate => Coenzyme A + PA(10:0/15:0); enzyme: oleoyl-CoA: lysophosphatidate acyltransferase (LOA1, ALE1, TGL4, SLC1, TGL5)
4. Transport: PA(10:0/15:0) [Endoplasmic Reticulum] => PA(10:0/15:0) [Mitochondrial Outer Membrane]; transporter: ERMES COMPLEX (MMM1, MDM12, MDM10, MDM34)
5. Transport: PA(10:0/15:0) [Mitochondrial Outer Membrane] => PA(10:0/15:0) [Inner Membrane]; transporter: Ups1/Mdm35p heterodimer (UPS1, MDM35)
6. PA(10:0/15:0) + Cytidine triphosphate + Hydrogen Ion => CDP-DG(10:0/15:0) + Pyrophosphate; enzyme: Phosphatidate cytidylyltransferase (CDS1, TAM41); EC 2.7.7.41
7. CDP-DG(10:0/15:0) + Glycerol 3-phosphate => Cytidine monophosphate + PGP(16:0/16:0) + Hydrogen Ion; enzyme: CDP-diacylglycerol--glycerol-3-phosphate 3-phosphatidyltransferase (PGS1); EC 2.7.8.5
8. Water + PGP(16:0/16:0) => PG(16:0/16:0) + Phosphate; enzyme: Phosphatidylglycerophosphatase GEP4, mitochondrial (GEP4); EC 3.1.3.27
9. PG(16:0/16:0) + CDP-DG(15:0/26:1(11Z)) => Cytidine monophosphate + Hydrogen Ion + CL(10:0/15:0/15:0/26:1(11Z)); enzyme: Cardiolipin synthase (CMP-forming) (CRD1); EC 2.7.8.41
10. CL(10:0/15:0/15:0/26:1(11Z)) => CL(10:0/15:0/15:0/26:1(11Z)) (the change is not specified)
11. CL(10:0/15:0/15:0/26:1(11Z)) => 1-MLCL(0:0/10:0/15:0/15:0); enzyme: lipase Cldp1 (CENPK1137D_3078)
12. 1-MLCL(0:0/10:0/15:0/15:0) => 2-MLCL(10:0/15:0/15:0/0:0)
13. 2-MLCL(10:0/15:0/15:0/0:0) => 2-MLCL(10:0/15:0/15:0/0:0) (the change is not specified)
14. 2-MLCL(10:0/15:0/15:0/0:0) => CL(10:0/15:0/15:0/26:1(11Z)); enzyme: transacylase Taz1p (CENPK1137D_1833)

## Proteins
Glycerol-3-phosphate O-acyltransferase 2 (GPT2, P36148); Glycerol-3-phosphate O-acyltransferase 1 (SCT1, P32784); acyl-CoA:lyso-phospholipid acyltransferase (ALE1, Q08548); Probable 1-acyl-sn-glycerol-3-phosphate acyltransferase (SLC1, P33333); Lipase 4 (TGL4, P36165); Lysophosphatidic acid:oleoyl-CoA acyltransferase 1 (LOA1, Q06508); Lipase 5 (TGL5, Q12043); CDP-diacylglycerol--glycerol-3-phosphate 3-phosphatidyltransferase (PGS1, P25578); Phosphatidate cytidylyltransferase, mitochondrial (TAM41, P53230); Phosphatidylglycerophosphatase GEP4, mitochondrial (GEP4, P38812); Protein UPS1, mitochondrial (UPS1, Q05776); Mitochondrial distribution and morphology protein 34 (MDM34, P53083); Phosphatidate cytidylyltransferase (CDS1, P38221); Mitochondrial distribution and morphology protein 35 (MDM35, O60200); Maintenance of mitochondrial morphology protein 1 (MMM1, P41800); Mitochondrial distribution and morphology protein 10 (MDM10, P18409); Mitochondrial distribution and morphology protein 12 (MDM12, Q92328); Cardiolipin synthase (CMP-forming) (CRD1, Q07560); lipase Cldp1 (CENPK1137D_3078, N1P9W4); transacylase Taz1p (CENPK1137D_1833, N1NWI7)

## Metabolites
(2E)-Hexadecenoyl-CoA; 1-MLCL(0:0/10:0/15:0/15:0); 1-palmitoylglycerol 3-phosphate; 2-MLCL(10:0/15:0/15:0/0:0); CDP-DG(10:0/15:0); CDP-DG(15:0/26:1(11Z)); CL(10:0/15:0/15:0/26:1(11Z)); Coenzyme A; Cytidine monophosphate; Cytidine triphosphate; Glycerol 3-phosphate; Glycerone phosphate; Hydrogen Ion; NADP; NADPH; PA(10:0/15:0); PG(16:0/16:0); PGP(16:0/16:0); Palmityl-CoA; Phosphate; Pyrophosphate; Water

## References
PMID 8196651, PMID 7961476, PMID 15210723, PMID 7476212, PMID 8789261, PMID 9169874, PMID 11544256, PMID 8196765, PMID 24374639, PMID 7608137, PMID 1332308, PMID 8972579, PMID 8203164

Pathway: Cardiolipin Biosynthesis CL(10:0/15:0/15:0/26:1(11Z)) (SMP0003966, PW004764)